One subsystem of Path2Models BMID000000141382, a genome-scale metabolic model of Corynebacterium urealyticum (strain ATCC 43042 / DSM 7109): 1 reaction and 2 genes.
The model assigns no subsystems; reactions are grouped by the KEGG pathway of their KEGG reaction, so a group may be only a fragment of its pathway. Arrows are two-way because the pipeline did not curate directions.

1. R05146, EC 2.3.1.-
   (KDO)2-(lauroyl)-lipid IVA + holo-[acyl-carrier protein] <=> a dodecanoyl-[acp] + (KDO)2-lipid IVA  (intracellular)
   Genes: cur_0928 or MetaCyc_GJ8Y_951_MONOMER

Subsystem: Lipopolysaccharide biosynthesis